SRR9206252.asm1 (Gibbons-Lab/2021_microbiome_course_data): Aromatic Compounds Degradation, B Ketoadipate pathway
Organism: an organism or community that the file does not name
5 reactions.
The model file names no subsystems; reactions are grouped by the subsystem or pathway that their identifiers have in BiGG, VMH, KEGG or MetaCyc, so a group may be only a fragment of its pathway.

- 3-Dehydroshikimate -> 3,4-Dihydroxybenzoate + H2O in the cytosol. Dehydroshikimate dehydratase (EC 4.2.1.118), no gene assigned.
- 3,4-Dihydroxybenzoate + O2 -> Cis,cis-Butadiene-1,2,4-tricarboxylate + 2 H+ in the cytosol. Protocatechuate 3 4 dioxygenase (EC 1.13.11.3), no gene assigned.
- Cis,cis-Butadiene-1,2,4-tricarboxylate + H+ -> 4-Carboxymuconolactone in the cytosol. 3 carboxy cis cis muconate cycloisomerase (EC 5.5.1.2), no gene assigned.
- 5-Oxo-4,5-dihydrofuran-2-acetate + H2O -> 3-Oxoadipate + H+ in the cytosol. 3-oxoadipate enol-lactone hydrolase (EC 3.1.1.24), no gene assigned.
- 3-Oxoadipate + Succinyl-CoA -> 3-Oxoadipyl-CoA + Succinate in the cytosol. 3-oxoadipate CoA-transferase (EC 2.8.3.6), no gene assigned.